One subsystem of SRR9220757.asm1 (Gibbons-Lab/2021_microbiome_course_data), a genome-scale metabolic model of an organism or community that the file does not name: 22 reactions and 1 gene.
The model file names no subsystems; reactions are grouped by the subsystem or pathway that their identifiers have in BiGG, VMH, KEGG or MetaCyc, so a group may be only a fragment of its pathway.

1. 3 Hydroxyacyl ACPCoA Transacylase
   (R)-3-Hydroxyoctanoyl-[acyl-carrier protein] + CoA ⇌ Acyl carrier protein + (R)-Hydroxyoctanoyl-CoA  (cytosol)
   MetaNetX MNXR94875

2. 3R  3 Hydroxyacyl CoANADP oxidoreductase, EC 1.1.1.36
   3-Oxooctanoyl-CoA + H+ + NADPH ⇌ (R)-Hydroxyoctanoyl-CoA + NADP+  (cytosol)
   Genes: k141_55_48
   MetaNetX MNXR104024

3. 3R  3 Hydroxyacyl CoANADP oxidoreductase, EC 1.1.1.36
   3-Oxodecanoyl-CoA + H+ + NADPH ⇌ (R)-Hydroxydecanoyl-CoA + NADP+  (cytosol)
   Genes: k141_55_48
   MetaNetX MNXR104020

4. R  Hydroxyacyl CoANADP oxidoreductase
   3-Oxododecanoyl-CoA + H+ + NADPH ⇌ (R)-3-Hydroxydodecanoyl-CoA + NADP+  (cytosol)
   Genes: k141_55_48
   Rhea 45848, 45849; MetaNetX MNXR104021

5. R  Hydroxyacyl CoANADP oxidoreductase
   3 oxo 5Z dodedecenyl CoA + H+ + NADPH ⇌ (R)-Hydroxydodecanoyl-5-en-CoA + NADP+  (cytosol)
   Genes: k141_55_48

6. R  Hydroxyacyl CoANADP oxidoreductase
   3 oxo 6Z dodedecenyl CoA + H+ + NADPH ⇌ 3 hydroxy 6Z dodedecenyl CoA + NADP+  (cytosol)
   Genes: k141_55_48

7. 3R  3 Hydroxyacyl CoANADP oxidoreductase, EC 1.1.1.36
   3-Oxotetradecanoyl-CoA + H+ + NADPH ⇌ (R)-3-hydroxytetradecanoyl-coa + NADP+  (cytosol)
   Genes: k141_55_48
   MetaNetX MNXR104022

8. 3 hydroxyacyl Coa dehydratase   3R  3 hydroxytetradecanoyl CoA
   (R)-3-hydroxytetradecanoyl-coa ⇌ H2O + Trans-Tetradec-2-enoyl-CoA  (cytosol)

9. R  Hydroxyacyl CoANADP oxidoreductase
   3 oxo 5Z tetradecenyl CoA + H+ + NADPH ⇌ 3 hydroxy 5Z tetradecenyl CoA + NADP+  (cytosol)
   Genes: k141_55_48

10. R  Hydroxyacyl CoANADP oxidoreductase
   3 oxo 7Z tetradecenyl CoA + H+ + NADPH ⇌ (R)-3-hydroxy-cis-myristol-7-eoyl-CoA + NADP+  (cytosol)
   Genes: k141_55_48

11. R  Hydroxyacyl CoANADP oxidoreductase
   3 oxo 5Z 8Z tetradec dienyl CoA + H+ + NADPH ⇌ 3 hydroxy 5Z 8Z tetradecedienyl CoA + NADP+  (cytosol)
   Genes: k141_55_48

12. 3R  3 Hydroxyacyl CoANADP oxidoreductase, EC 1.1.1.36
   3-Oxohexanoyl-CoA + H+ + NADPH ⇌ (R)-Hydroxyhexanoyl-CoA + NADP+  (cytosol)
   Genes: k141_55_48
   MetaNetX MNXR104023

13. 3R  3 Hydroxyacyl CoANADP oxidoreductase
   3 oxoheptanoyl CoA + H+ + NADPH ⇌ 3 Hydroxyheptanoyl CoA + NADP+  (cytosol)
   Genes: k141_55_48

14. 3R  3 Hydroxyacyl CoANADP oxidoreductase
   3 Oxononanoyl CoA + H+ + NADPH ⇌ 3 Hydroxynonanoyl CoA + NADP+  (cytosol)
   Genes: k141_55_48

15. R  Hydroxyacyl CoANADP oxidoreductase
   3 Oxophenyldecanoyl CoA + H+ + NADPH ⇌ 3 Hydroxyphenyldecanoyl CoA + NADP+  (cytosol)
   Genes: k141_55_48

16. R  Hydroxyacyl CoANADP oxidoreductase
   3 Oxophenylbutanoyl CoA + H+ + NADPH ⇌ 3 Hydroxyphenylbutanoyl CoA + NADP+  (cytosol)
   Genes: k141_55_48

17. R  Hydroxyacyl CoANADP oxidoreductase
   3 Oxophenylpentanoyl CoA + H+ + NADPH ⇌ 3 Hydroxyphenylpentanoyl CoA + NADP+  (cytosol)
   Genes: k141_55_48

18. R  Hydroxyacyl CoANADP oxidoreductase
   3 Oxophenylhexanoyl CoA + H+ + NADPH ⇌ 3 Hydroxyphenylhexanoyl CoA + NADP+  (cytosol)
   Genes: k141_55_48

19. R  Hydroxyacyl CoANADP oxidoreductase
   3 Oxophenylheptanoyl CoA + H+ + NADPH ⇌ 3 Hydroxyphenylheptanoyl CoA + NADP+  (cytosol)
   Genes: k141_55_48

20. R  Hydroxyacyl CoANADP oxidoreductase
   3 Oxophenyloctanoyl CoA + H+ + NADPH ⇌ 3 Hydroxyphenyloctanoyl CoA + NADP+  (cytosol)
   Genes: k141_55_48

21. R  Hydroxyacyl CoANADP oxidoreductase
   3 Oxophenylnonanoyl CoA + H+ + NADPH ⇌ 3 Hydroxyphenylnonanoyl CoA + NADP+  (cytosol)
   Genes: k141_55_48

22. R  Hydroxyacyl CoANADP oxidoreductase
   3 Oxo 6 acetylthiohexanoyl CoA + H+ + NADPH ⇌ 3 Hydroxy 6 acetylthiohexanoyl CoA + NADP+  (cytosol)
   Genes: k141_55_48

Subsystem: PHAs Metabolism